One subsystem of 2676752.3 (emmamglass/bacterialvaginosis_interactions), a genome-scale metabolic model of Bifidobacteriaceae bacterium NR044: 3 reactions and 3 genes.
The model file names no subsystems; reactions are grouped by the subsystem or pathway that their identifiers have in BiGG, VMH, KEGG or MetaCyc, so a group may be only a fragment of its pathway.
Gene identifiers with a prefix, such as gva:HMPREF0424_0114, appear to be sequence matches in KEGG and can belong to other species.

1. Fructose-Bisphosphate Aldolase, Putative, EC 4.1.2.13
   Glycerone-phosphate + Glyceraldehyde3-phosphate <-> D-fructose-1,6-bisphosphate  (cytosol)
   Genes: gva:HMPREF0424_0114

2. 5,10-methylenetetrahydromethanopterin:glycine hydroxymethyltransferase, EC 2.1.2.-, 2.1.2.1
   H4MPT + L-Serine <-> 5,10-Methylenetetrahydromethanopterin + H2O + Glycine  (cytosol)
   Genes: emt:CPZ25_004365

3. carbon-monoxide,water:ferredoxin oxidoreductase, EC 1.2.7.4
   Reducedferredoxin + CO2 + 3 H+ <-> CO + Oxidizedferredoxin + H2O  (cytosol)
   Genes: cthm:CFE_0172

Subsystem: Methane metabolism